AGORA2 Bacillus cereus F837: Unassigned
Organism: Bacillus cereus F837
5 reactions and 11 genes.

- ATP + H+ + Propionate → Propinol adenylate + Diphosphate in the cytosol. Propanoate:CoA ligase (AMP-forming) irreversible, encoded by BCF_RS22995.
- Propinol adenylate + CoA ⇌ AMP + H+ + Propanoyl-CoA in the cytosol. Propinol Adenylate:Coa Ligase (AMP-Forming) Ec:6.2.1.17 Ec:6.2.1.1, encoded by BCF_RS22995.
- ATP + D-glycerate → 3-Phospho-D-glycerate + ADP + H+ in the cytosol. ATP:(R)-Glycerate 3-Phosphotransferase Ec:2.7.1.31, encoded by BCF_RS06800 or BCF_RS01965 or BCF_RS01750 or BCF_RS14100 or WP_000869562.1 or BCF_RS00940 or BCF_RS10905 or BCF_RS23700 or BCF_RS10805.
- Isocitrate + NADP+ ⇌ oxalatosuccinate(3-) + H+ + NADPH in the cytosol. Isocitrate:NADP+ Oxidoreductase (Decarboxylating) Ec:1.1.1.42, encoded by BCF_RS22610.
- oxalatosuccinate(3-) + H+ → 2-Oxoglutarate + CO2 in the cytosol. Oxalosuccinate:NADP+ Oxidoreductase (Decarboxylating) Ec:1.1.1.42, encoded by BCF_RS22610.

Genes: BCF_RS22610, BCF_RS22995, BCF_RS06800, BCF_RS01965, BCF_RS01750, BCF_RS14100, WP_000869562.1, BCF_RS00940, BCF_RS10905, BCF_RS23700, BCF_RS10805